D2R18 (sirno/niche_expansion_data): Methylglyoxal Metabolism
Organism: an organism or community that the file does not name
6 reactions and 6 genes.
The model file names no subsystems; reactions are grouped by the subsystem or pathway that their identifiers have in BiGG, VMH, KEGG or MetaCyc, so a group may be only a fragment of its pathway.

- H+ + D-Lactaldehyde + NADH ⇌ (R)-Propane-1,2-diol + NAD+ in the cytosol. Lacaldehyde reductase (R-propane-1,2-diol forming) (EC 1.1.1.77), no gene assigned.
- Dihydroxyacetone phosphate → Methylglyoxal + Phosphate in the cytosol. Methylglyoxal synthase (EC 4.2.3.3), spontaneous (no gene).
- H+ + Methylglyoxal + NADPH → Acetol + NADP+ in the cytosol. Aldose reductase (methylglyoxal) (EC 1.1.1.-), encoded by SEED_fig_6666666_289147_peg_3148.
- H+ + Methylglyoxal + NADPH → L-Lactaldehyde + NADP+ in the cytosol. L-Lactaldehyde:NADP+ 1-oxidoreductase (EC 1.2.1.49), encoded by SEED_fig_6666666_289147_peg_3084.
- Reduced glutathione + Methylglyoxal → (R)-S-Lactoylglutathione in the cytosol. Lactoylglutathione lyase (EC 4.4.1.5), encoded by SEED_fig_6666666_289147_peg_152 or SEED_fig_6666666_289147_peg_1873.
- H2O + (R)-S-Lactoylglutathione → Reduced glutathione + H+ + D-Lactate in the cytosol. Hydroxyacylglutathione hydrolase (EC 3.1.2.6), encoded by SEED_fig_6666666_289147_peg_1495 or SEED_fig_6666666_289147_peg_235.